Propanoate metabolism in Fusobacterium varium ATCC 27725
Subsystem of AGORA 1.03 Fusobacterium varium ATCC 27725, a genome-scale metabolic model of Fusobacterium varium ATCC 27725. It holds 4 reactions and 5 genes.

reaction | equation | compartment | EC | gene rule | PMID
12PPDSDH: S Propane 1 2 diol dehydratase | (S)-propane-1,2-diol -> H2O + Propanal | cytosol | - | 469618.3.peg.2041 and 469618.3.peg.2043 | -
OBTFL: 2-Oxobutanoate formate lyase | 2-Oxobutanoate + CoA -> Formate + Propanoyl-CoA | cytosol | 2.3.1, 2.3.1.54 | 469618.3.peg.1388 | -
PTA2: Phosphate acetyltransferase | phosphate + Propanoyl-CoA -> CoA + Propanoyl phosphate | cytosol | 2.3.1.222, 2.3.1.8 | 469618.3.peg.2123 | -
PPAKr: Propionate kinase | ADP + Propanoyl phosphate <-> ATP + propionate | cytosol | 2.7.2.15 | 469618.3.peg.2122 | -